ER (cumbof/muODE): thiamine salvage IV (yeast)
Organism: an organism or community that the file does not name
3 reactions and 2 genes.

- H2O + Thiamine phosphate → Phosphate + Thiamin in the cytosol. thiamin monophosphate phosphohydrolase (EC 3.1.3.100), encoded by CP001107_1_2069.
- ATP + Toxopyrimidine → H+ + ADP + 4-Amino-5-phosphomethyl-2-methylpyrimidine in the cytosol. ATP:4-amino-5-hydroxymethyl-2-methylpyrimidine 5-phosphotransferase (EC 2.7.1.49), encoded by CP001107_1_2236.
- H+ + ATP + 4-Amino-5-phosphomethyl-2-methylpyrimidine ⇌ ADP + 4-Amino-2-methyl-5-diphosphomethylpyrimidine in the cytosol. ATP:4-amino-2-methyl-5-phosphomethylpyrimidine phosphotransferase (EC 2.7.4.7), encoded by CP001107_1_2236.

Genes: CP001107_1_2069, CP001107_1_2236